Degradation of aromatic compounds - Providencia sp. TYF-12
KEGG pathway prov01220
Organism: Providencia sp. TYF-12 (Prokaryotes > Bacteria > Enterobacteria > Providencia)
The steps and any description are KEGG's general ones. This genome's genes are matched to them by orthology.
Only part of this genome's gene assignments is listed here.
Class: Pathway map

Homoprotocatechuate degradation, homoprotocatechuate => 2-oxohept-3-enedioate (module M00533, partly present)
(1) 3,4-Dihydroxyphenylacetate => 2-Hydroxy-5-carboxymethylmuconate semialdehyde. 3,4-Dihydroxyphenylacetate + Oxygen <=> 2-Hydroxy-5-carboxymethylmuconate semialdehyde (R03303, EC 1.13.11.15). Catalysed by 3,4-dihydroxyphenylacetate 2,3-dioxygenase: hpaD (ABE954_04255).
(2) 2-Hydroxy-5-carboxymethylmuconate semialdehyde => 5-Carboxymethyl-2-hydroxymuconate. 2-Hydroxy-5-carboxymethylmuconate semialdehyde + NAD+ + H2O <=> 5-Carboxymethyl-2-hydroxymuconate + NADH + H+ (R04418, EC 1.2.1.60). Catalysed by 5-carboxymethyl-2-hydroxymuconic-semialdehyde dehydrogenase: hpaE (ABE954_04260).
(3) 5-Carboxymethyl-2-hydroxymuconate => 5-Carboxy-2-oxohept-3-enedioate. Reaction R04379.
(4) 5-Carboxy-2-oxohept-3-enedioate => 2-Hydroxyhepta-2,4-dienedioate. 5-Carboxy-2-oxohept-3-enedioate <=> 2-Hydroxyhepta-2,4-dienedioate + CO2 (R04380, EC 4.1.1.68). Catalysed by 5-oxopent-3-ene-1,2,5-tricarboxylate decarboxylase / 2-hydroxyhepta-2,4-diene-1,7-dioate isomerase: ABE954_04265.
(5) 2-Hydroxyhepta-2,4-dienedioate => 2-Oxohept-3-enedioate. 2-Oxohept-3-enedioate <=> 2-Hydroxyhepta-2,4-dienedioate (R04134, EC 5.3.3.-). Catalysed by 5-oxopent-3-ene-1,2,5-tricarboxylate decarboxylase / 2-hydroxyhepta-2,4-diene-1,7-dioate isomerase: ABE954_04265.

Further reactions
Acetaldehyde => Acetyl-CoA. Acetaldehyde + CoA + NAD+ <=> Acetyl-CoA + NADH + H+ (R00228, EC 1.2.1.10). Catalysed by acetaldehyde dehydrogenase / alcohol dehydrogenase: adhE (ABE954_10670).
4-Hydroxyphenylacetate => 3,4-Dihydroxyphenylacetate. 4-Hydroxyphenylacetate + Oxygen + NADH + H+ <=> 3,4-Dihydroxyphenylacetate + NAD+ + H2O (R02698, EC 1.14.14.9). Catalysed by flavin reductase (NADH): hpaC (ABE954_04210).
1-Hydroxymethylnaphthalene => 1-Naphthaldehyde. 1-Hydroxymethylnaphthalene + NAD+ <=> 1-Naphthaldehyde + NADH + H+ (R06917, EC 1.1.1.1). Catalysed by S-(hydroxymethyl)glutathione dehydrogenase / alcohol dehydrogenase: ABE954_07300; acetaldehyde dehydrogenase / alcohol dehydrogenase: adhE.
(2-Naphthyl)methanol => 2-Naphthaldehyde. (2-Naphthyl)methanol + NAD+ <=> 2-Naphthaldehyde + NADH + H+ (R06927, EC 1.1.1.1). Catalysed by S-(hydroxymethyl)glutathione dehydrogenase / alcohol dehydrogenase: ABE954_07300; acetaldehyde dehydrogenase / alcohol dehydrogenase: adhE.
